One subsystem of mergedModel (LewisLabUCSD/celegans_reconciliation), a genome-scale metabolic model of Caenorhabditis elegans: 9 reactions and 20 genes.

1. Procollagen synthesis (unmodified protein)
   2.324 H2O + 0.324 ATP + 2 GTP + 0.017249 L-Methionyl-tRNA (Met) + 0.072072 L-Alanyl-tRNA(Ala) + 0.048116 L-Arginyl-tRNA(Arg) + 0.033015 L-Asparaginyl-tRNA(Asn) + 0.049284 L-Aspartyl-tRNA(Asp) + 0.027047 L-Cysteinyl-tRNA(Cys) + 0.046288 L-Glutaminyl-tRNA(Gln) + 0.049537 L-Glutamyl-tRNA(Glu) + 0.195952 Glycyl-tRNA(Gly) + 0.014203 L-Histidyl-tRNA(His) + 0.027694 L-Isoleucyl-tRNA(Ile) + 0.033232 L-Leucyl-tRNA(Leu) + 0.036365 L-Lysine-tRNA (Lys) + 0.017276 L-Phenylalanyl-tRNA(Phe) + 0.167533 L-Prolyl-tRNA(Pro) + 0.051072 L-Seryl-tRNA(Ser) + 0.042924 L-Threonyl-tRNA(Thr) + 0.004785 L-Tryptophanyl-tRNA(Trp) + 0.022921 L-Tyrosyl-tRNA(Tyr) + 0.043435 L-Valyl-tRNA(Val) → 2.324 Phosphate + 2.324 H+ + 0.324 ADP + 2 GDP + 0.006239 procollagen-L-lysine + 0.921682 Procollagen (unmodified portion) + 0.072079 Procollagen L-proline (to be modified) + 0.072072 tRNA(Ala) + 0.048116 tRNA(Arg) + 0.033015 tRNA(Asn) + 0.049284 tRNA(Asp) + 0.027047 tRNA(Cys) + 0.046288 tRNA(Gln) + 0.049537 tRNA (Glu) + 0.195952 tRNA(Gly) + 0.014203 tRNA(His) + 0.027694 tRNA(Ile) + 0.033232 tRNA(Leu) + 0.036365 tRNA(Lys) + 0.017249 tRNA(Met) + 0.017276 tRNA(Phe) + 0.167533 tRNA(Pro) + 0.051072 tRNA(Ser) + 0.042924 tRNA(Thr) + 0.004785 tRNA(Trp) + 0.022921 tRNA(Tyr) + 0.043435 tRNA(Val)  (cytosol)
   Genes: NA
   Note: GENE_LIST:
Equation: [c] : (2.0) gtp + (0.324) atp + (2.324) h2o + (0.072072) alatrna + (0.048116) argtrna + (0.033015) asntrna + (0.049284) asptrna + (0.027047) cystrna + (0.049537) glutrna + (0.046288) glntrna + (0.195952) glytrna + (0.014203) histrna + (0.027694) iletrna + (0.033232) leutrna + (0.036365) lystrna + (0.017249) mettrna + (0.017276) phetrna + (0.167533) protrna + (0.051072) sertrna + (0.042924) thrtrna + (0.004785) trptrna + (0.022921) tyrtrna + (0.043435) valtrna = (0.921682) pcollg_rest + (0.006239) pcollglys + (0.072079) pcollgpro + (2.0) gdp + (0.324) adp + (2.324) h + (2.3

2. Procollagen synthesis (modified protein)
   0.006239 procollagen-5-hydroxy-L-lysine + 0.072079 Procollagen trans-4-hydroxy-L-proline + 0.921682 Procollagen (unmodified portion) → Procollagen (modified protein)  (cytosol)
   Genes: NA
   Note: GENE_LIST:
Equation: [c] : (0.921682) pcollg_rest + (0.006239) pcollg5hlys + (0.072079) pcollg4hpro = pcollg_mod

3. Procollagen registration
   Procollagen (modified protein) → Procollagen (with di-Sulfide bridges for registration)  (cytosol)
   Genes: pdi-1 or pdi-2 or pdi-3 or pdi-6 or C14B9.2 or M04D5.1 or Y49E10.4 or ZK973.11
   Note: GENE_LIST: pdi-3; pdi-2; pdi-1; pdi-6; C14B9.2; M04D5.1; Y49E10.4; ZK973.11
Equation: [c] : pcollg_mod = pcollg_diS

4. Procollagen trimerization
   3 Procollagen (with di-Sulfide bridges for registration) → Procollagen (trimerized)  (cytosol)
   Genes: TBD
   Note: GENE_LIST:
Equation: [c] : (3) pcollg_diS = pcollg_tri

5. Tropocollagen formation
   Procollagen (trimerized) → 0.99814 Tropocollagen + 0.00186 Tropocollagen L-tyrosine (to be cross-linked)  (cytosol)
   Genes: dpy-31 and bli-4
   Note: GENE_LIST: dpy-31; bli-4
Equation: [c] : pcollg_tri = (0.99814) tropcollg_rest + (0.00186) tropcollgtyr

6. Collagen formation
   0.99814 Tropocollagen + 0.00186 Tropocollagen L-tyrosine (cross-linked) → Collagen  (cytosol)
   Genes: NA
   Note: GENE_LIST:
Equation: [c] : (0.99814) tropcollg_rest + (0.00186) tropcollgtyrX = collg

7. Tropocollagen crosslinking by dual oxidase
   H+ + NADPH + O2 + 2 Tropocollagen L-tyrosine (to be cross-linked) → 2 H2O + NADP+ + 2 Tropocollagen L-tyrosine (cross-linked)  (cytosol)
   Genes: bli-3
   Note: GENE_LIST: bli-3
Equation: [c] : (2) tropcollgtyr + nadph + h + o2 = (2) tropcollgtyrX + nadp + (2) h2o

8. Protein lysine,2-oxoglutarate:oxygen oxidoreductase (5-hydroxylating)
   2-Oxoglutarate + O2 + procollagen-L-lysine ⇌ CO2 + Succinate + procollagen-5-hydroxy-L-lysine  (cytosol)
   Genes: let-268
   Note: GENE_LIST: let-268
Equation: [c] : akg + o2 + pcollglys = co2 + pcollg5hlys + succ

9. Procollagen-L-proline,2-oxoglutarate:oxygen oxidoreductase (4-hydroxylating)
   2-Oxoglutarate + O2 + Procollagen L-proline (to be modified) → CO2 + Succinate + Procollagen trans-4-hydroxy-L-proline  (cytosol)
   Genes: C14E2.4 or Y43F8B.19 or dpy-18 or phy-2 or phy-3 or phy-4
   Note: GENE_LIST: phy-4; phy-3; phy-2; Y43F8B.19; dpy-18; C14E2.4
Equation: [c] : akg + o2 + pcollgpro = pcollg4hpro + co2 + succ

Genes: C14E2.4, Y43F8B.19, dpy-18, phy-2, phy-3, phy-4, let-268, NA, pdi-1, pdi-2, pdi-3, pdi-6, C14B9.2, M04D5.1, Y49E10.4, ZK973.11, TBD, dpy-31, bli-4, bli-3

Subsystem: Collagen biosynthesis